Cardiolipin Biosynthesis CL(i-13:0/a-17:0/i-14:0/a-25:0)[rac] (PW577902)

Organism: Bos taurus
Category: Metabolic
Propagated by homology from PW374171

Description:
Cardiolipin (CL) is an important component of the inner mitochondrial membrane where it constitutes about 20% of the total lipid composition. It is essential for the optimal function of numerous enzymes that are involved in mitochondrial energy metabolism (Wikipedia). Cardiolipin biosynthesis occurs mainly in the mitochondria, but there also exists an alternative synthesis route for CDP-diacylglycerol that takes place in the endoplasmic reticulum. This second route may supplement this pathway. All membrane-localized enzymes are coloured dark green in the image. First, dihydroxyacetone phosphate (or glycerone phosphate) from glycolysis is used by the cytosolic enzyme glycerol-3-phosphate dehydrogenase [NAD(+)] to synthesize sn-glycerol 3-phosphate. Second, the mitochondrial outer membrane enzyme glycerol-3-phosphate acyltransferase esterifies an acyl-group to the sn-1 position of sn-glycerol 3-phosphate to form 1-acyl-sn-glycerol 3-phosphate (lysophosphatidic acid or LPA). Third, the enzyme 1-acyl-sn-glycerol-3-phosphate acyltransferase converts LPA into phosphatidic acid (PA or 1,2-diacyl-sn-glycerol 3-phosphate) by esterifying an acyl-group to the sn-2 position of the glycerol backbone. PA is then transferred to the inner mitochondrial membrane to continue cardiolipin synthesis. Fourth, magnesium-dependent phosphatidate cytidylyltransferase catalyzes the conversion of PA into CDP-diacylglycerol. Fifth, CDP-diacylglycerol--glycerol-3-phosphate 3-phosphatidyltransferase synthesizes phosphatidylglycerophosphate (PGP). Sixth, phosphatidylglycerophosphatase and protein-tyrosine phosphatase dephosphorylates PGP to form phosphatidylglycerol (PG). Last, cardiolipin synthase catalyzes the synthesis of cardiolipin by transferring a phosphatidyl group from a second CDP-diacylglycerol to PG. It requires a divalent metal cation cofactor.

Reactions among these elements:
1. Dihydroxyacetone phosphate + NADH => Glycerol 3-phosphate + NAD; enzyme: Glycerol-3-phosphate dehydrogenase [NAD(+)], cytoplasmic (GPD1)
2. Isotridecanoyl-CoA + Glycerol 3-phosphate => Coenzyme A + LysoPA(i-13:0/0:0); enzyme: Glycerol-3-phosphate acyltransferase
3. LysoPA(i-13:0/0:0) + Anteisoheptadecanoyl-CoA => PA(i-13:0/a-17:0) + Coenzyme A; enzyme: 1-Acyl-sn-glycerol-3-phosphate acyltransferase epsilon
4. Cytidine triphosphate + PA(i-13:0/a-17:0) => Pyrophosphate + CDP-DG(i-13:0/a-17:0); enzyme: Phosphatidate cytidylyltransferase 2
5. CDP-DG(i-13:0/a-17:0) + Glycerol 3-phosphate => PGP(i-13:0/a-17:0) + Cytidine monophosphate; enzyme: CDP-diacylglycerol--glycerol-3-phosphate 3-phosphatidyltransferase, mitochondrial

Proteins:
Glycerol-3-phosphate dehydrogenase [NAD(+)], cytoplasmic (GPD1, Q5EA88); Glycerol-3-phosphate dehydrogenase [NAD(+)], cytoplasmic (GPD1, Q2HJE6); Phosphatidate cytidylyltransferase 2 (CDS2, A0JNC1); CDP-diacylglycerol--glycerol-3-phosphate 3-phosphatidyltransferase, mitochondrial (PGS1, Q2KJ28); Glycerol-3-phosphate acyltransferase; 1-Acyl-sn-glycerol-3-phosphate acyltransferase epsilon; Phosphatidylglycerophosphatase and protein-tyrosine phosphatase 1; Cardiolipin synthase

Genes in the diagram:
GPAM, AGPAT4, PTPMT1, CRLS1

Metabolites:
Anteisoheptadecanoyl-CoA; CDP-DG(i-13:0/a-17:0); CDP-DG(i-14:0/a-25:0); Coenzyme A; Cytidine monophosphate; Cytidine triphosphate; Dihydroxyacetone phosphate; Glycerol 3-phosphate; Hydrogen Ion; Isotridecanoyl-CoA; LysoPA(i-13:0/0:0); NAD; NADH; PA(i-13:0/a-17:0); PG(16:0/16:0); PGP(i-13:0/a-17:0); Phosphate; Pyrophosphate; Water